Tyrosine metabolism - Vibrio sp. sp1
KEGG pathway vip00350
Organism: Vibrio sp. sp1 (Prokaryotes > Bacteria > other Gammaproteobacteria > Vibrio)
Derived from the reference map by orthology, which does not show that the pathway is active here.
Class: Metabolism > Amino acid metabolism

[Tyrosine degradation, tyrosine => homogentisate (module M00044, complete in this genome)]
1) L-Tyrosine <=> 3-(4-Hydroxyphenyl)pyruvate. L-Tyrosine + 2-Oxoglutarate <=> 3-(4-Hydroxyphenyl)pyruvate + L-Glutamate (R00734, EC 2.6.1.1, 2.6.1.57, 2.6.1.9). Catalysed by aspartate aminotransferase: H9L11_20975; histidinol-phosphate aminotransferase: H9L11_12630; aromatic-amino-acid transaminase: H9L11_00710.
2) 3-(4-Hydroxyphenyl)pyruvate => Homogentisate. 3-(4-Hydroxyphenyl)pyruvate + Oxygen <=> Homogentisate + CO2 (R02521, EC 1.13.11.27). Catalysed by 4-hydroxyphenylpyruvate dioxygenase: hppD (H9L11_13555).
3) Homogentisate => 4-Maleylacetoacetate. Homogentisate + Oxygen <=> 4-Maleylacetoacetate (R02519, EC 1.13.11.5). Catalysed by homogentisate 1,2-dioxygenase: H9L11_13560.
4) 4-Maleylacetoacetate <=> 4-Fumarylacetoacetate (R03181, EC 5.2.1.2). Catalysed by maleylacetoacetate isomerase: maiA (H9L11_13570).
5) 4-Fumarylacetoacetate => Acetoacetate + Fumarate. Acetoacetate + Fumarate <=> 4-Fumarylacetoacetate + H2O (R01364, EC 3.7.1.2). Catalysed by fumarylacetoacetate (FAA) hydrolase: H9L11_13565.

[Further reactions]
- 5-Carboxymethyl-2-hydroxymuconate <=> 5-Carboxy-2-oxohept-3-enedioate (R04379, EC 5.3.3.10). Catalysed by 5-carboxymethyl-2-hydroxymuconate isomerase: H9L11_08145.
- Succinate semialdehyde => Succinate. Succinate semialdehyde + NAD+ + H2O <=> Succinate + NADH + H+ (R00713, EC 1.2.1.16). Catalysed by succinate-semialdehyde dehydrogenase / glutarate-semialdehyde dehydrogenase: H9L11_04345, H9L11_13700.
- Succinate semialdehyde => Succinate. Succinate semialdehyde + NADP+ + H2O <=> Succinate + NADPH + H+ (R00714, EC 1.2.1.16, 1.2.1.79). Catalysed by succinate-semialdehyde dehydrogenase / glutarate-semialdehyde dehydrogenase: H9L11_04345, H9L11_13700.
- 3,4-Dihydroxyphenylethyleneglycol <=> 3,4-Dihydroxymandelaldehyde. 3,4-Dihydroxyphenylethyleneglycol + NAD+ <=> 3,4-Dihydroxymandelaldehyde + NADH + H+ (R04880, EC 1.1.1.1). Catalysed by S-(hydroxymethyl)glutathione dehydrogenase / alcohol dehydrogenase: H9L11_16905; acetaldehyde dehydrogenase / alcohol dehydrogenase: adhE (H9L11_01825); alcohol dehydrogenase: yiaY (H9L11_19705).

[Modules complete in this genome]
- Tyrosine degradation, tyrosine => homogentisate (M00044)
